Starch and sucrose metabolism in Arcobacter butzleri ED-1
Subsystem of Path2Models BMID000000141437, a genome-scale metabolic model of Arcobacter butzleri ED-1. It holds 3 reactions and 3 genes.
The model assigns no subsystems; reactions are grouped by the KEGG pathway of their KEGG reaction, so a group may be only a fragment of its pathway. Arrows are two-way because the pipeline did not curate directions.

- beta-D-fructofuranose 6-phosphate(2-) ⇌ alpha-D-glucose 6-phosphate(2-) in the intracellular. alpha-D-Glucose 6-phosphate ketol-isomerase (EC 5.3.1.9), encoded by ABED_0766.
- alpha-D-glucose 6-phosphate(2-) ⇌ alpha-D-glucose 1-phosphate(2-) in the intracellular. alpha-D-Glucose 1-phosphate 1,6-phosphomutase (EC 5.4.2.10, 5.4.2.2, 5.4.2.5, 5.4.2.6, 5.4.2.8), encoded by ABED_0768.
- H(+) + diphosphate(3-) + UDP-D-glucose(2-) ⇌ H(+) + UTP (3-) + alpha-D-glucose 1-phosphate(2-) in the intracellular. UTP:alpha-D-glucose-1-phosphate uridylyltransferase (EC 2.7.7.9), encoded by ABED_0767.